Carbon fixation pathways in prokaryotes in Chlamydia trachomatis K/SotonK1
Subsystem of Path2Models BMID000000142382, a genome-scale metabolic model of Chlamydia trachomatis K/SotonK1. It holds 15 reactions and 22 genes.
The model assigns no subsystems; reactions are grouped by the KEGG pathway of their KEGG reaction, so a group may be only a fragment of its pathway. Arrows are two-way because the pipeline did not curate directions.

reaction | equation | compartment | EC | gene rule | PMID
Succinate:CoA ligase (ADP-forming) | ADP + phosphate + succinyl-CoA(5-) <=> CoA + succinate(2-) + ATP | intracellular | 6.2.1.4, 6.2.1.5 | SOTONK1_00877 or SOTONK1_00878 | -
Succinate:(acceptor) oxidoreductase | H(+) + succinate(2-) + FAD <=> H(+) + FADH2 + fumarate(2-) | intracellular | 1.3.5.1, 1.3.99.1 | SOTONK1_00624 or SOTONK1_00625 or SOTONK1_00627 | -
(S)-malate hydro-lyase (fumarate-forming) | H2O + fumarate(2-) <=> (S)-malate | intracellular | 4.2.1.2 | SOTONK1_00914 | -
(S)-malate:NAD+ oxidoreductase | H(+) + NADH(2-) + oxaloacetate <=> NAD(+) + (S)-malate | intracellular | 1.1.1.299, 1.1.1.37, 1.1.1.38 | SOTONK1_00394 | -
succinyl-CoA:malate CoA-transferase | succinyl-CoA(5-) + (S)-malate <=> (S)-malyl-CoA + succinate(2-) | intracellular | 2.8.3.- | SOTONK1_00877 or SOTONK1_00878 | -
5-methyltetrahydrofolate:NAD+ oxidoreductase | H(+) + NADH(2-) + (6R)-5,10-methylenetetrahydrofolate <=> 5-methyltetrahydrofolate(2-) + NAD(+) | intracellular | 1.5.1.20 | - | -
Acetyl-CoA:carbon-dioxide ligase (ADP-forming) | H(+) + malonyl-CoA(5-) + ADP + phosphate <=> acetyl-CoA(4-) + ATP + bicarbonate | intracellular | 6.4.1.2 | SOTONK1_00125 or SOTONK1_00126 or SOTONK1_00274 or SOTONK1_00302 | -
pyruvate:ferredoxin 2-oxidoreductase (CoA-acetylating) | H(+) + CO(2) + reduced ferredoxin + acetyl-CoA(4-) <=> CoA + oxidized ferredoxin + pyruvate | intracellular | 1.2.7.-, 1.2.7.1 | SOTONK1_00254 or SOTONK1_00255 or SOTONK1_00256 or SOTONK1_00590 | -
2-oxoglutarate:ferredoxin oxidoreductase (decarboxylating) | 2 H(+) + CO(2) + 2 reduced ferredoxin + succinyl-CoA(5-) <=> CoA + 2 oxidized ferredoxin + 2-oxoglutarate | intracellular | 1.2.7.3 | SOTONK1_00056 or SOTONK1_00057 or SOTONK1_00419 or SOTONK1_00590 | -
ATP:pyruvate,water phosphotransferase | H2O + pyruvate + ATP <=> 2 H(+) + AMP + phosphoenolpyruvate + phosphate | intracellular | 2.7.9.2 | SOTONK1_00347 | -
phosphate:oxaloacetate carboxy-lyase (adding phosphate;phosphoenolpyruvate-forming) | H(+) + oxaloacetate + phosphate <=> CO(2) + H2O + phosphoenolpyruvate | intracellular | 4.1.1.31 | SOTONK1_00755 | -
5,10-methylenetetrahydrofolate:NADP+ oxidoreductase | (6R)-5,10-methylenetetrahydrofolate + NADP(+) <=> (6R)-5,10-methenyltetrahydrofolate + NADPH | intracellular | 1.5.1.5 | SOTONK1_00081 or MetaCyc_GJU4_82_MONOMER | -
5,10-Methenyltetrahydrofolate 5-hydrolase (decyclizing) | H2O + (6R)-5,10-methenyltetrahydrofolate <=> H(+) + 10-formyltetrahydrofolate(2-) | intracellular | 3.5.4.9, 6.3.4.3 | SOTONK1_00081 or MetaCyc_GJU4_82_MONOMER | -
Formate:tetrahydrofolate ligase (ADP-forming) | ATP + formate + (6S)-5,6,7,8-tetrahydrofolate <=> 10-formyltetrahydrofolate(2-) + ADP + phosphate | intracellular | 3.5.4.9, 6.3.4.3 | - | -
citrate hydro-lyase (cis-aconitate-forming) | H2O + cis-aconitate(3-) <=> citrate | intracellular | 4.2.1.3, 4.2.1.4 | - | -